Selenoamino acid metabolism in an organism or community that the file does not name
Subsystem of SRR9222136.asm1 (Gibbons-Lab/2021_microbiome_course_data), a genome-scale metabolic model of an organism or community that the file does not name. It holds 6 reactions and 6 genes.
The model file names no subsystems; reactions are grouped by the subsystem or pathway that their identifiers have in BiGG, VMH, KEGG or MetaCyc, so a group may be only a fragment of its pathway.

reaction | equation | compartment | EC | gene rule | PMID
SEAHCYSHYD: Se-Adenosylselenohomocysteine hydrolase | H2O + Se-Adenosylselenohomocysteine -> Adenosine + Selenohomocysteine | cytosol | 3.3.1.1 | k141_31_37 | -
SEAHCYSHYD_1: Se-Adenosylselenohomocysteine hydrolase | H2O + Se-Adenosylselenohomocysteine <-> Adenosine + Selenohomocysteine | cytosol | 3.3.1.1 | k141_31_37 | -
SELADT: Selenate adenylyltransferase | ATP + H+ + Selenate -> Adenylylselenate + Diphosphate | cytosol | 2.7.7.4 | k141_73_503 or (k141_73_501 and k141_73_502) | -
ADSELK: Adenylyl-selenate kinase | Adenylylselenate + ATP -> 3'-Phosphoadenylylselenate + ADP + H+ | cytosol | 2.7.1.25 | k141_73_503 or (k141_73_501 and k141_73_502) | -
ACSERL: O3-Acetyl-L-serine acetate-lyase (adding hydrogen sulfide), cytosol | O-Acetyl-L-serine + Selenide -> Acetate + Selenocysteine | cytosol | 2.5.1.47 | k141_73_390 | -
SELCYSLY3: Selenocysteine lyase (nadph) | Nicotinamide adenine dinucleotide phosphate - reduced + Selenocysteine -> L-Alanine + Nicotinamide adenine dinucleotide phosphate + Selenide | cytosol | - | k141_59_40 | -

Genes: k141_73_390, k141_73_503, k141_73_501, k141_73_502, k141_31_37, k141_59_40